Organism: Bos taurus
Category: Metabolite Pathway / Metabolic
Propagated by homology from SMP0034367

## Description
A triglyceride (TG, triacylglycerol, TAG, or triacylglyceride) is an ester derived from glycerol and three fatty acids. Triglycerides are the main constituents of body fat in humans and other animals, as well as vegetable fat. They are also present in the blood to enable the bidirectional transference of adipose fat and blood glucose from the liver, and are a major component of human skin oils. (Wikipedia) De novo biosynthesis of triglycerides is also known as the phosphatidic acid pathway, and it is mainly associated with the liver and adipose tissue. All membrane-localized enzymes are coloured dark green in the image. First, dihydroxyacetone phosphate (or glycerone phosphate) from glycolysis is used by the cytosolic enzyme glycerol-3-phosphate dehydrogenase [NAD(+)] to synthesize sn-glycerol 3-phosphate. Second, the mitochondrial outer membrane enzyme glycerol-3-phosphate acyltransferase esterifies an acyl-group to the sn-1 position of sn-glycerol 3-phosphate to form 1-acyl-sn-glycerol 3-phosphate (lysophosphatidic acid or LPA). The next three steps are localized to the endoplasmic reticulum membrane. The enzyme 1-acyl-sn-glycerol-3-phosphate acyltransferase converts LPA into phosphatidic acid (1,2-diacyl-sn-glycerol 3-phosphate) by esterifying an acyl-group to the sn-2 position of the glycerol backbone. Next, magnesium-dependent phosphatidate phosphatase catalyzes the conversion of phosphatidic acid into diacylglycerol. Last, the enzyme diacylglycerol O-acyltransferase synthesizes triacylglycerol from diacylglycerol and a fatty acyl-CoA.

## Reactions among these elements
1. Dihydroxyacetone phosphate + NADH => Glycerol 3-phosphate + NAD; enzyme: Glycerol-3-phosphate dehydrogenase [NAD(+)], cytoplasmic (GPD1)
2. Eicosanoyl-CoA + Glycerol 3-phosphate => Coenzyme A + LysoPA(20:0/0:0); enzyme: Glycerol-3-phosphate acyltransferase (GNPAT)
3. LysoPA(20:0/0:0) + Isodocosanoyl-CoA => Coenzyme A + PA(20:0/i-22:0); enzyme: 1-Acyl-sn-glycerol-3-phosphate acyltransferase (AGPAT1)
4. PA(20:0/i-22:0) + Water => DG(20:0/i-22:0/0:0) + Phosphate; enzyme: Phosphatidate phosphatase
5. DG(20:0/i-22:0/0:0) + Stearoyl-CoA => TG(20:0/i-22:0/18:0) + Coenzyme A; enzyme: Diacylglycerol O-acyltransferase

## Proteins
Glycerol-3-phosphate dehydrogenase [NAD(+)], cytoplasmic (GPD1, Q5EA88)

## Metabolites
Coenzyme A; DG(20:0/i-22:0/0:0); Dihydroxyacetone phosphate; Eicosanoyl-CoA; Glycerol 3-phosphate; Hydrogen Ion; Isodocosanoyl-CoA; LysoPA(20:0/0:0); NAD; NADH; PA(20:0/i-22:0); Phosphate; Stearoyl-CoA; TG(20:0/i-22:0/18:0); Water

## References
PMID 16305752, PMID 16276094, PMID 11860120, PMID 19393038, PMID 11827942, PMID 12077321

Pathway: De Novo Triacylglycerol Biosynthesis TG(20:0/i-22:0/18:0) (SMP0160047)